AGORA2 Acinetobacter baumannii IS 143: Glycerophospholipid metabolism (part 2 of 2)
Organism: Acinetobacter baumannii IS 143
182 reactions and 24 genes.

- CTP + H+ + 1,2-diisotetradecanoyl-sn-glycerol 3-phosphate (12-methyl-tridecanoyl, iso-C14) → CDP-1,2-diisotetradecanoylglycerol (12-methyl-tridecanoyl, iso-C14) + Diphosphate in the cytosol. isotetradecanoyl-phosphatidate cytidylyltransferase (EC 2.7.7.41), encoded by ACINIS143_RS09450. MetaNetX MNXR80503.
- CDP-1,2-diisotetradecanoylglycerol (12-methyl-tridecanoyl, iso-C14) + Glycerol 3-phosphate → CMP + H+ + Phosphatidylglycerophosphate (12-methyltridecanoyl, iso-C14) in the cytosol. isotetradecanoyl-CDPdiacylglycerolsn-glycerol-3-phosphate 3-phosphatidyltransferase (EC 2.7.8.5), encoded by ACINIS143_RS16940. MetaNetX MNXR28718.
- H2O + Phosphatidylglycerophosphate (12-methyltridecanoyl, iso-C14) → Phosphatidylglycerol (12-methyltridecanoyl, iso-C14) + phosphate in the cytosol. isotetradecanoyl-Phosphatidylglycerophosphate phosphohydrolase (EC 3.1.3.27), encoded by ACINIS143_RS0104605. MetaNetX MNXR28724.
- CDP-1,2-diisotetradecanoylglycerol (12-methyl-tridecanoyl, iso-C14) + L-serine → CMP + H+ + Phosphatidylserine (12-methyl-tridecanoyl, iso-C14) in the cytosol. isotetradecanoyl-CDPdiacylglycerol-serine O-phosphatidyltransferase (EC 2.7.8.8), encoded by ACINIS143_RS05980. MetaNetX MNXR28685.
- H+ + Phosphatidylserine (12-methyl-tridecanoyl, iso-C14) → CO2 + Phosphatidylethanolamine (12-methyl-tridecanoyl, iso-C14) in the cytosol. isotetradecanoyl-phosphatidylserine decarboxylase (EC 4.1.1.65), encoded by ACINIS143_RS15070. MetaNetX MNXR28691.
- Glycerol 3-phosphate + H+ + fa3coa,Iso-C15:0 CoA Isopentadecanoyl-CoA → 1-isopentadecanoyl-sn-glycerol 3-phosphate (13-methyl-tetradecanoyl, iso-C15) + CoA in the cytosol. isopentadecanoyl-glycerol-3-phosphate O-acyltransferase (EC 2.3.1.15), encoded by ACINIS143_RS05600. MetaNetX MNXR28665.
- 1-isopentadecanoyl-sn-glycerol 3-phosphate (13-methyl-tetradecanoyl, iso-C15) + fa3coa,Iso-C15:0 CoA Isopentadecanoyl-CoA → CoA + H+ + 1,2-diisopentadecanoyl-sn-glycerol 3-phosphate (13-methyl-tetradecanoyl, iso-C15) in the cytosol. isopentadecanoyl-1-acylglycerol-3-phosphate O-acyltransferase (EC 2.3.1.51), encoded by ACINIS143_RS06990 or ACINIS143_RS21330. MetaNetX MNXR28674.
- CTP + H+ + 1,2-diisopentadecanoyl-sn-glycerol 3-phosphate (13-methyl-tetradecanoyl, iso-C15) → CDP-1,2-diisopentadecanoylglycerol (13-methyl-tetradecanoyl, iso-C15) + Diphosphate in the cytosol. isopentadecanoyl-phosphatidate cytidylyltransferase (EC 2.7.7.41), encoded by ACINIS143_RS09450. MetaNetX MNXR80504.
- CDP-1,2-diisopentadecanoylglycerol (13-methyl-tetradecanoyl, iso-C15) + Glycerol 3-phosphate → CMP + H+ + Phosphatidylglycerophosphate (13-methyltetradecanoyl, iso-C15) in the cytosol. isopentadecanoyl-CDPdiacylglycerolsn-glycerol-3-phosphate 3-phosphatidyltransferase (EC 2.7.8.5), encoded by ACINIS143_RS16940. MetaNetX MNXR28719.
- H2O + Phosphatidylglycerophosphate (13-methyltetradecanoyl, iso-C15) → Phosphatidylglycerol (13-methyltetradecanoyl, iso-C15) + phosphate in the cytosol. isopentadecanoyl-Phosphatidylglycerophosphate phosphohydrolase (EC 3.1.3.27), encoded by ACINIS143_RS0104605. MetaNetX MNXR28725.
- CDP-1,2-diisopentadecanoylglycerol (13-methyl-tetradecanoyl, iso-C15) + L-serine → CMP + H+ + Phosphatidylserine (13-methyl-tetradecanoyl, iso-C15) in the cytosol. isopentadecanoyl-CDPdiacylglycerol-serine O-phosphatidyltransferase (EC 2.7.8.8), encoded by ACINIS143_RS05980. MetaNetX MNXR28686.
- H+ + Phosphatidylserine (13-methyl-tetradecanoyl, iso-C15) → CO2 + Phosphatidylethanolamine (13-methyl-tetradecanoyl, iso-C15) in the cytosol. isopentadecanoyl-phosphatidylserine decarboxylase (EC 4.1.1.65), encoded by ACINIS143_RS15070. MetaNetX MNXR28692.
- Glycerol 3-phosphate + H+ + fa6coa,Iso-C16:0 CoA Isohexadecanoyl-CoA → 1-isohexadecanoyl-sn-glycerol 3-phosphate (14-methyl-pentadecanoyl, iso-C16) + CoA in the cytosol. isohexadecanoyl-glycerol-3-phosphate O-acyltransferase (EC 2.3.1.15), encoded by ACINIS143_RS05600. MetaNetX MNXR28667.
- 1-isohexadecanoyl-sn-glycerol 3-phosphate (14-methyl-pentadecanoyl, iso-C16) + fa6coa,Iso-C16:0 CoA Isohexadecanoyl-CoA → CoA + H+ + 1,2-diisohexadecanoyl-sn-glycerol 3-phosphate (14-methyl-pentadecanoyl, iso-C16) in the cytosol. isohexadecanoyl-1-acylglycerol-3-phosphate O-acyltransferase (EC 2.3.1.51), encoded by ACINIS143_RS06990 or ACINIS143_RS21330. MetaNetX MNXR28676.
- CTP + H+ + 1,2-diisohexadecanoyl-sn-glycerol 3-phosphate (14-methyl-pentadecanoyl, iso-C16) → CDP-1,2-diisohexadecanoylglycerol (14-methyl-pentadecanoyl, iso-C16) + Diphosphate in the cytosol. isohexadecanoyl-phosphatidate cytidylyltransferase (EC 2.7.7.41), encoded by ACINIS143_RS09450. MetaNetX MNXR80506.
- CDP-1,2-diisohexadecanoylglycerol (14-methyl-pentadecanoyl, iso-C16) + Glycerol 3-phosphate → CMP + H+ + Phosphatidylglycerophosphate (14-methylpentadecanoyl, iso-C16) in the cytosol. isohexadecanoyl-CDPdiacylglycerolsn-glycerol-3-phosphate 3-phosphatidyltransferase (EC 2.7.8.5), encoded by ACINIS143_RS16940. MetaNetX MNXR28721.
- H2O + Phosphatidylglycerophosphate (14-methylpentadecanoyl, iso-C16) → Phosphatidylglycerol (14-methylpentadecanoyl, iso-C16) + phosphate in the cytosol. isohexadecanoyl-Phosphatidylglycerophosphate phosphohydrolase (EC 3.1.3.27), encoded by ACINIS143_RS0104605. MetaNetX MNXR28727.
- CDP-1,2-diisohexadecanoylglycerol (14-methyl-pentadecanoyl, iso-C16) + L-serine → CMP + H+ + Phosphatidylserine (14-methyl-pentadecanoyl, iso-C16) in the cytosol. isohexadecanoyl-CDPdiacylglycerol-serine O-phosphatidyltransferase (EC 2.7.8.8), encoded by ACINIS143_RS05980. MetaNetX MNXR28688.
- H+ + Phosphatidylserine (14-methyl-pentadecanoyl, iso-C16) → CO2 + Phosphatidylethanolamine (14-methyl-pentadecanoyl, iso-C16) in the cytosol. isohexadecanoyl-phosphatidylserine decarboxylase (EC 4.1.1.65), encoded by ACINIS143_RS15070. MetaNetX MNXR28694.
- Glycerol 3-phosphate + fa11coa, Iso-C17:0 CoA Isoheptadecanoyl-CoA → 1-isoheptadecanoyl-sn-glycerol 3-phosphate (15-methyl-hexadecanoyl, iso-C17) + CoA in the cytosol. isoheptadecanoyl-glycerol-3-phosphate O-acyltransferase (EC 2.3.1.15), encoded by ACINIS143_RS05600. MetaNetX MNXR28662.
- 1-isoheptadecanoyl-sn-glycerol 3-phosphate (15-methyl-hexadecanoyl, iso-C17) + fa11coa, Iso-C17:0 CoA Isoheptadecanoyl-CoA → CoA + 1,2-diisoheptadecanoyl-sn-glycerol 3-phosphate (15-methyl-hexadecanoyl, iso-C17) in the cytosol. isoheptadecanoyl-1-acylglycerol-3-phosphate O-acyltransferase (EC 2.3.1.51), encoded by ACINIS143_RS21330 or ACINIS143_RS06990. MetaNetX MNXR28672.
- CTP + H+ + 1,2-diisoheptadecanoyl-sn-glycerol 3-phosphate (15-methyl-hexadecanoyl, iso-C17) → CDP-1,2-diisoheptadecanoylglycerol (15-methyl-hexadecanoyl, iso-C17) + Diphosphate in the cytosol. isoheptadecanoyl-phosphatidate cytidylyltransferase (EC 2.7.7.41), encoded by ACINIS143_RS09450. MetaNetX MNXR80501.
- CDP-1,2-diisoheptadecanoylglycerol (15-methyl-hexadecanoyl, iso-C17) + Glycerol 3-phosphate → CMP + H+ + Phosphatidylglycerophosphate (15-methyl-hexadecanoyl, iso-C17) in the cytosol. isoheptadecanoyl-CDPdiacylglycerolsn-glycerol-3-phosphate 3-phosphatidyltransferase (EC 2.7.8.5), encoded by ACINIS143_RS16940. MetaNetX MNXR28716.
- H2O + Phosphatidylglycerophosphate (15-methyl-hexadecanoyl, iso-C17) → Phosphatidylglycerol (15-methyl-hexadecanoyl, iso-C17) + phosphate in the cytosol. isoheptadecanoyl-Phosphatidylglycerophosphate phosphohydrolase (EC 3.1.3.27), encoded by ACINIS143_RS0104605. MetaNetX MNXR28722.
- CDP-1,2-diisoheptadecanoylglycerol (15-methyl-hexadecanoyl, iso-C17) + L-serine → CMP + H+ + Phosphatidylserine (15-methyl-hexadecanoyl, iso-C17) in the cytosol. isoheptadecanoyl-CDPdiacylglycerol-serine O-phosphatidyltransferase (EC 2.7.8.8), encoded by ACINIS143_RS05980. MetaNetX MNXR28683.
- H+ + Phosphatidylserine (15-methyl-hexadecanoyl, iso-C17) → CO2 + Phosphatidylethanolamine (15-methyl-hexadecanoyl, iso-C17) in the cytosol. isoheptadecanoyl-phosphatidylserine decarboxylase (EC 4.1.1.65), encoded by ACINIS143_RS15070. MetaNetX MNXR28689.
- Glycerol 3-phosphate + NAD+ ⇌ Dihydroxyacetone phosphate + H+ + NADH in the cytosol. Glycerol-3-Phosphate Dehydrogenase (NAD) (EC 1.1.1.94), encoded by ACINIS143_RS07590. MetaNetX MNXR2438.
- Dihydroxyacetone phosphate + H2O → glycerone + phosphate in the cytosol. Alkaline Phosphatase (EC 3.1.3.1), encoded by ACINIS143_RS17685. MetaNetX MNXR662.
- Glycerol 3-phosphate + NADP+ → Dihydroxyacetone phosphate + H+ + NADPH in the cytosol. glycerol-3-phosphate dehydrogenase (NADP) (EC 1.1.1.94), encoded by ACINIS143_RS07590. Rhea 11099; KEGG R00844; MetaNetX MNXR99877.
- Glycerol 3-phosphate + Ubiquinone-8 → Dihydroxyacetone phosphate + Ubiquinol-8 in the cytosol. glycerol-3-phosphate dehydrogenase (ubiquinone-8) (EC 1.1.99.5), encoded by ACINIS143_RS20380. MetaNetX MNXR69074.
- Glycerol 3-phosphate + Menaquinone 8 → Dihydroxyacetone phosphate + Menaquinol 8 in the cytosol. glycerol-3-phosphate dehydrogenase (menaquinone-8) (EC 1.1.99.5), encoded by ACINIS143_RS20380. MetaNetX MNXR26706.
- 2-Demethylmenaquinone 8 + Glycerol 3-phosphate → 2-Demethylmenaquinol 8 + Dihydroxyacetone phosphate in the cytosol. glycerol-3-phosphate dehydrogenase (demethylmenaquinone-8) (EC 1.1.99.5), encoded by ACINIS143_RS20380. MetaNetX MNXR69075.
- FAD + Glycerol 3-phosphate → Dihydroxyacetone phosphate + FADH2 in the cytosol. glycerol 3 phosphate dehydrogenase FAD irreversible, encoded by ACINIS143_RS20380.
- CDP-1,2-ditetradecanoylglycerol + L-serine → CMP + H+ + phosphatidylserine (ditetradecanoyl, n-C14:0) in the cytosol. Phosphatidylserine syntase (n-C14:0) (EC 2.7.8.8), encoded by ACINIS143_RS05980. MetaNetX MNXR69813.
- H+ + phosphatidylserine (ditetradecanoyl, n-C14:0) → CO2 + phosphatidylethanolamine (ditetradecanoyl, n-C14:0) in the cytosol. Phosphatidylserine decarboxylase (n-C14:0) (EC 4.1.1.65), encoded by ACINIS143_RS15070. MetaNetX MNXR69802.
- ATP + CoA + Pimelate → AMP + Pimeloyl-CoA + Diphosphate in the cytosol. 6-carboxyhexanoate-CoA ligase (EC 6.2.1.14), no gene assigned. MetaNetX MNXR1141.
- 1,2-Diacyl-sn-glycerol (didodecanoyl, n-C12:0) + ATP → ADP + H+ + 1,2-didodecanoyl-sn-glycerol 3-phosphate in the cytosol. diacylglycerol kinase (n-C12:0) (EC 2.7.1.107), encoded by ACINIS143_RS20345. MetaNetX MNXR94179.
- 1,2-Diacyl-sn-glycerol (ditetradecanoyl, n-C14:0) + ATP → ADP + H+ + 1,2-ditetradecanoyl-sn-glycerol 3-phosphate in the cytosol. diacylglycerol kinase (n-C14:0) (EC 2.7.1.107), encoded by ACINIS143_RS20345. MetaNetX MNXR94180.
- 1,2-Diacyl-sn-glycerol (ditetradec-7-enoyl, n-C14:1) + ATP → ADP + H+ + 1,2-ditetradec-7-enoyl-sn-glycerol 3-phosphate in the cytosol. diacylglycerol kinase (n-C14:1) (EC 2.7.1.107), encoded by ACINIS143_RS20345. MetaNetX MNXR94181.
- 1,2-Diacyl-sn-glycerol (dihexadecanoyl, n-C16:0) + ATP → ADP + H+ + 1,2-dihexadecanoyl-sn-glycerol 3-phosphate in the cytosol. diacylglycerol kinase (n-C16:0) (EC 2.7.1.107), encoded by ACINIS143_RS20345. MetaNetX MNXR82117.
- 1,2-Diacyl-sn-glycerol (dihexadec-9-enoyl, n-C16:1) + ATP → ADP + H+ + 1,2-dihexadec-9-enoyl-sn-glycerol 3-phosphate in the cytosol. diacylglycerol kinase (n-C16:1) (EC 2.7.1.107), encoded by ACINIS143_RS20345. MetaNetX MNXR94182.
- 1,2-Diacyl-sn-glycerol (dioctadecanoyl, n-C18:0) + ATP → ADP + H+ + 1,2-dioctadecanoyl-sn-glycerol 3-phosphate in the cytosol. diacylglycerol kinase (n-C18:0) (EC 2.7.1.107), encoded by ACINIS143_RS20345. MetaNetX MNXR94183.
- 1,2-Diacyl-sn-glycerol (dioctadec-11-enoyl, n-C18:1) + ATP → ADP + H+ + 1,2-dioctadec-11-enoyl-sn-glycerol 3-phosphate in the cytosol. diacylglycerol kinase (n-C18:1) (EC 2.7.1.107), encoded by ACINIS143_RS20345. MetaNetX MNXR94184.
- sn-Glycero-3-phosphocholine + H2O → Choline + Glycerol 3-phosphate + H+ in the cytosol. Glycerophosphodiester Phosphodiesterase (Glycerophosphocholine) (EC 3.1.4.2, 3.1.4.46), encoded by ACINIS143_RS06380 or ACINIS143_RS20335 or ACINIS143_RS14390. Rhea 16064; KEGG R01030; MetaNetX MNXR100410.
- 1,2-Dianteisoheptadecanoyl-sn-glycerol + ATP → ADP + H+ + 1,2-dianteisoheptadecanoyl-sn-glycerol 3-phosphate (14-methyl-hexadecanoyl, anteiso-C17) in the cytosol. anteisoheptadecanoyl-Diacylglycerol kinase (EC 2.7.1.107), encoded by ACINIS143_RS20345. MetaNetX MNXR28711.
- 1,2-Dianteisopentadecanoyl-sn-glycerol + ATP → ADP + H+ + 1,2-dianteisopentadecanoyl-sn-glycerol 3-phosphate (12-methyl-tetradecanoyl, anteiso-C15) in the cytosol. anteisopentadecanoyl-Diacylglycerol kinase (EC 2.7.1.107), encoded by ACINIS143_RS20345. MetaNetX MNXR28714.
- 1,2-Diisoheptadecanoyl-sn-glycerol + ATP → ADP + H+ + 1,2-diisoheptadecanoyl-sn-glycerol 3-phosphate (15-methyl-hexadecanoyl, iso-C17) in the cytosol. isoheptadecanoyl-Diacylglycerol kinase (EC 2.7.1.107), encoded by ACINIS143_RS20345. MetaNetX MNXR28710.
- 1,2-Diisohexadecanoyl-sn-glycerol + ATP → ADP + H+ + 1,2-diisohexadecanoyl-sn-glycerol 3-phosphate (14-methyl-pentadecanoyl, iso-C16) in the cytosol. isohexadecanoyl-Diacylglycerol kinase (EC 2.7.1.107), encoded by ACINIS143_RS20345. MetaNetX MNXR28715.
- 1,2-Diisopentadecanoyl-sn-glycerol + ATP → ADP + H+ + 1,2-diisopentadecanoyl-sn-glycerol 3-phosphate (13-methyl-tetradecanoyl, iso-C15) in the cytosol. isopentadecanoyl-Diacylglycerol kinase (EC 2.7.1.107), encoded by ACINIS143_RS20345. MetaNetX MNXR28713.
- 1,2-Diisotetradecanoyl-sn-glycerol + ATP → ADP + H+ + 1,2-diisotetradecanoyl-sn-glycerol 3-phosphate (12-methyl-tridecanoyl, iso-C14) in the cytosol. isotetradecanoyl-Diacylglycerol kinase (EC 2.7.1.107), encoded by ACINIS143_RS20345. MetaNetX MNXR28712.
- 1-Acyl-sn-glycero-3-phosphoethanolamine (n-C12:0) + H2O → laurate + sn-Glycero-3-phosphoethanolamine + H+ in the cytosol. Lysophospholipase L1 (2-acylglycerophosphoethanolamine, n-C12:0) (EC 3.1.1.5), encoded by ACINIS143_RS08635 or ACINIS143_RS07345 or ACINIS143_RS07140 or ACINIS143_RS08370. MetaNetX MNXR94194.
- sn-Glycero-3-phosphoethanolamine + H2O → Ethanolamine + Glycerol 3-phosphate + H+ in the cytosol. Glycerophosphodiester phosphodiesterase (Glycerophosphoethanolamine) (EC 3.1.4.46), encoded by ACINIS143_RS20335 or ACINIS143_RS14390 or ACINIS143_RS06380. MetaNetX MNXR2803.
- 1-Acyl-sn-glycero-3-phosphoethanolamine (n-C14:0) + H2O → sn-Glycero-3-phosphoethanolamine + H+ + tetradecanoate (n-C14:0) in the cytosol. Lysophospholipase L1 (2-acylglycerophosphoethanolamine, n-C14:0) (EC 3.1.1.5), encoded by ACINIS143_RS08635 or ACINIS143_RS07345 or ACINIS143_RS07140 or ACINIS143_RS08370. MetaNetX MNXR3277.
- 1-Acyl-sn-glycero-3-phosphoethanolamine (n-C14:1) + H2O → sn-Glycero-3-phosphoethanolamine + H+ + tetradecenoate (n-C14:1) in the cytosol. Lysophospholipase L1 (2-acylglycerophosphoethanolamine, n-C14:1) (EC 3.1.1.5), encoded by ACINIS143_RS08370 or ACINIS143_RS07140 or ACINIS143_RS08635 or ACINIS143_RS07345. MetaNetX MNXR94195.
- 1-Acyl-sn-glycero-3-phosphoethanolamine (n-C16:0) + H2O → sn-Glycero-3-phosphoethanolamine + H+ + Hexadecanoate (n-C16:0) in the cytosol. Lysophospholipase L1 (2-acylglycerophosphoethanolamine, n-C16:0) (EC 3.1.1.5), encoded by ACINIS143_RS08370 or ACINIS143_RS08635 or ACINIS143_RS07345 or ACINIS143_RS07140. MetaNetX MNXR3279.
- 1-Acyl-sn-glycero-3-phosphoethanolamine (n-C16:1) + H2O → sn-Glycero-3-phosphoethanolamine + H+ + Hexadecenoate (n-C16:1) in the cytosol. Lysophospholipase L1 (2-acylglycerophosphoethanolamine, n-C16:1) (EC 3.1.1.5), encoded by ACINIS143_RS07140 or ACINIS143_RS08635 or ACINIS143_RS07345 or ACINIS143_RS08370. MetaNetX MNXR94196.
- 1-Acyl-sn-glycero-3-phosphoethanolamine (n-C18:0) + H2O → sn-Glycero-3-phosphoethanolamine + H+ + octadecanoate (n-C18:0) in the cytosol. Lysophospholipase L1 (2-acylglycerophosphoethanolamine, n-C18:0) (EC 3.1.1.5), encoded by ACINIS143_RS08370 or ACINIS143_RS07345 or ACINIS143_RS08635 or ACINIS143_RS07140. MetaNetX MNXR80382.
- 1-Acyl-sn-glycero-3-phosphoethanolamine (n-C18:1) + H2O → sn-Glycero-3-phosphoethanolamine + H+ + octadecenoate (n-C18:1) in the cytosol. Lysophospholipase L1 (2-acylglycerophosphoethanolamine, n-C18:1) (EC 3.1.1.5), encoded by ACINIS143_RS08635 or ACINIS143_RS07345 or ACINIS143_RS07140 or ACINIS143_RS08370. MetaNetX MNXR80383.
- 1-Acyl-sn-glycero-3-phosphoglycerol (n-C12:0) + H2O → laurate + Glycerophosphoglycerol + H+ in the cytosol. Lysophospholipase L1 (2-acylglycerophosphoglycerol, n-C12:0) (EC 3.1.1.5), encoded by ACINIS143_RS08635 or ACINIS143_RS07345 or ACINIS143_RS07140 or ACINIS143_RS08370. MetaNetX MNXR94197.
- Glycerophosphoglycerol + H2O → Glycerol 3-phosphate + Glycerol + H+ in the cytosol. Glycerophosphodiester phosphodiesterase (Glycerophosphoglycerol) (EC 3.1.4.46), encoded by ACINIS143_RS06380 or ACINIS143_RS14390 or ACINIS143_RS20335. MetaNetX MNXR69183.
- 1-Acyl-sn-glycero-3-phosphoglycerol (n-C14:0) + H2O → Glycerophosphoglycerol + H+ + tetradecanoate (n-C14:0) in the cytosol. Lysophospholipase L1 (2-acylglycerophosphoglycerol, n-C14:0) (EC 3.1.1.5), encoded by ACINIS143_RS08370 or ACINIS143_RS07140 or ACINIS143_RS07345 or ACINIS143_RS08635. MetaNetX MNXR94198.
- 1-Acyl-sn-glycero-3-phosphoglycerol (n-C14:1) + H2O → Glycerophosphoglycerol + H+ + tetradecenoate (n-C14:1) in the cytosol. Lysophospholipase L1 (2-acylglycerophosphoglycerol, n-C14:1) (EC 3.1.1.5), encoded by ACINIS143_RS08635 or ACINIS143_RS07345 or ACINIS143_RS07140 or ACINIS143_RS08370. MetaNetX MNXR94199.
- 1-Acyl-sn-glycero-3-phosphoglycerol (n-C16:0) + H2O → Glycerophosphoglycerol + H+ + Hexadecanoate (n-C16:0) in the cytosol. Lysophospholipase L1 (2-acylglycerophosphoglycerol, n-C16:0) (EC 3.1.1.5), encoded by ACINIS143_RS08370 or ACINIS143_RS07140 or ACINIS143_RS08635 or ACINIS143_RS07345. MetaNetX MNXR94200.
- 1-Acyl-sn-glycero-3-phosphoglycerol (n-C16:1) + H2O → Glycerophosphoglycerol + H+ + Hexadecenoate (n-C16:1) in the cytosol. Lysophospholipase L1 (2-acylglycerophosphoglycerol, n-C16:1) (EC 3.1.1.5), encoded by ACINIS143_RS08370 or ACINIS143_RS07345 or ACINIS143_RS08635 or ACINIS143_RS07140. MetaNetX MNXR94201.
- 1-Acyl-sn-glycero-3-phosphoglycerol (n-C18:0) + H2O → Glycerophosphoglycerol + H+ + octadecanoate (n-C18:0) in the cytosol. Lysophospholipase L1 (2-acylglycerophosphoglycerol, n-C18:0) (EC 3.1.1.5), encoded by ACINIS143_RS07345 or ACINIS143_RS08635 or ACINIS143_RS07140 or ACINIS143_RS08370. MetaNetX MNXR94202.
- 1-Acyl-sn-glycero-3-phosphoglycerol (n-C18:1) + H2O → Glycerophosphoglycerol + H+ + octadecenoate (n-C18:1) in the cytosol. Lysophospholipase L1 (2-acylglycerophosphoglycerol, n-C18:1) (EC 3.1.1.5), encoded by ACINIS143_RS07345 or ACINIS143_RS08635 or ACINIS143_RS07140 or ACINIS143_RS08370. MetaNetX MNXR69346.
- 2-dodecanoyl-sn-glycerol 3-phosphate + H2O → laurate + Glycerol 3-phosphate + 2 H+ in the cytosol. Lysophospholipase L2 (2-acylglycerophosphotidate, n-C12:0) (EC 3.1.1.5), encoded by ACINIS143_RS07140 or ACINIS143_RS07345 or ACINIS143_RS08635 or ACINIS143_RS08370. MetaNetX MNXR69347.
- 2-tetradecanoyl-sn-glycerol 3-phosphate + H2O → Glycerol 3-phosphate + 2 H+ + tetradecanoate (n-C14:0) in the cytosol. Lysophospholipase L2 (2-acylglycerophosphotidate, n-C14:0) (EC 3.1.1.5), encoded by ACINIS143_RS07140 or ACINIS143_RS07345 or ACINIS143_RS08635 or ACINIS143_RS08370. MetaNetX MNXR69348.
- 2-tetradec-7-enoyl-sn-glycerol 3-phosphate + H2O → Glycerol 3-phosphate + 2 H+ + tetradecenoate (n-C14:1) in the cytosol. Lysophospholipase L2 (2-acylglycerophosphotidate, n-C14:1) (EC 3.1.1.5), encoded by ACINIS143_RS08370 or ACINIS143_RS07140 or ACINIS143_RS08635 or ACINIS143_RS07345. MetaNetX MNXR69349.
- 2-hexadecanoyl-sn-glycerol 3-phosphate + H2O → Glycerol 3-phosphate + 2 H+ + Hexadecanoate (n-C16:0) in the cytosol. Lysophospholipase L2 (2-acylglycerophosphotidate, n-C16:0) (EC 3.1.1.5), encoded by ACINIS143_RS07345 or ACINIS143_RS08635 or ACINIS143_RS07140 or ACINIS143_RS08370. MetaNetX MNXR83224.
- 2-hexadec-9-enoyl-sn-glycerol 3-phosphate + H2O → Glycerol 3-phosphate + 2 H+ + Hexadecenoate (n-C16:1) in the cytosol. Lysophospholipase L2 (2-acylglycerophosphotidate, n-C16:1) (EC 3.1.1.5), encoded by ACINIS143_RS07140 or ACINIS143_RS07345 or ACINIS143_RS08635 or ACINIS143_RS08370. MetaNetX MNXR80385.
- 2-octadecanoyl-sn-glycerol 3-phosphate + H2O → Glycerol 3-phosphate + 2 H+ + octadecanoate (n-C18:0) in the cytosol. Lysophospholipase L2 (2-acylglycerophosphotidate, n-C18:0) (EC 3.1.1.5), encoded by ACINIS143_RS08635 or ACINIS143_RS07345 or ACINIS143_RS07140 or ACINIS143_RS08370. MetaNetX MNXR83225.
- 2-octadec-11-enoyl-sn-glycerol 3-phosphate + H2O → Glycerol 3-phosphate + 2 H+ + octadecenoate (n-C18:1) in the cytosol. Lysophospholipase L2 (2-acylglycerophosphotidate, n-C18:1) (EC 3.1.1.5), encoded by ACINIS143_RS08370 or ACINIS143_RS07140 or ACINIS143_RS08635 or ACINIS143_RS07345. MetaNetX MNXR69352.
- 2-Acyl-sn-glycero-3-phosphoethanolamine (n-C12:0) + H2O → laurate + sn-Glycero-3-phosphoethanolamine + H+ in the cytosol. Lysophospholipase L2 (2-acylglycerophosphoethanolamine, n-C12:0) (EC 3.1.1.5), encoded by ACINIS143_RS07345 or ACINIS143_RS08635 or ACINIS143_RS07140 or ACINIS143_RS08370. MetaNetX MNXR94217.
- 2-Acyl-sn-glycero-3-phosphoethanolamine (n-C14:0) + H2O → sn-Glycero-3-phosphoethanolamine + H+ + tetradecanoate (n-C14:0) in the cytosol. Lysophospholipase L2 (2-acylglycerophosphoethanolamine, n-C14:0) (EC 3.1.1.5), encoded by ACINIS143_RS07140 or ACINIS143_RS08635 or ACINIS143_RS07345 or ACINIS143_RS08370. MetaNetX MNXR3312.
- 2-Acyl-sn-glycero-3-phosphoethanolamine (n-C14:1) + H2O → sn-Glycero-3-phosphoethanolamine + H+ + tetradecenoate (n-C14:1) in the cytosol. Lysophospholipase L2 (2-acylglycerophosphoethanolamine, n-C14:1) (EC 3.1.1.5), encoded by ACINIS143_RS07140 or ACINIS143_RS07345 or ACINIS143_RS08635 or ACINIS143_RS08370. MetaNetX MNXR94218.
- 2-Acyl-sn-glycero-3-phosphoethanolamine (n-C16:0) + H2O → sn-Glycero-3-phosphoethanolamine + H+ + Hexadecanoate (n-C16:0) in the cytosol. Lysophospholipase L2 (2-acylglycerophosphoethanolamine, n-C16:0) (EC 3.1.1.5), encoded by ACINIS143_RS07345 or ACINIS143_RS08635 or ACINIS143_RS07140 or ACINIS143_RS08370. MetaNetX MNXR69370.
- 2-Acyl-sn-glycero-3-phosphoethanolamine (n-C16:1) + H2O → sn-Glycero-3-phosphoethanolamine + H+ + Hexadecenoate (n-C16:1) in the cytosol. Lysophospholipase L2 (2-acylglycerophosphoethanolamine, n-C16:1) (EC 3.1.1.5), encoded by ACINIS143_RS08370 or ACINIS143_RS07140 or ACINIS143_RS08635 or ACINIS143_RS07345. MetaNetX MNXR94219.
- 2-Acyl-sn-glycero-3-phosphoethanolamine (n-C18:0) + H2O → sn-Glycero-3-phosphoethanolamine + H+ + octadecanoate (n-C18:0) in the cytosol. Lysophospholipase L2 (2-acylglycerophosphoethanolamine, n-C18:0) (EC 3.1.1.5), encoded by ACINIS143_RS07140 or ACINIS143_RS07345 or ACINIS143_RS08635 or ACINIS143_RS08370. MetaNetX MNXR69371.
- 2-Acyl-sn-glycero-3-phosphoethanolamine (n-C18:1) + H2O → sn-Glycero-3-phosphoethanolamine + H+ + octadecenoate (n-C18:1) in the cytosol. Lysophospholipase L2 (2-acylglycerophosphoethanolamine, n-C18:1) (EC 3.1.1.5), encoded by ACINIS143_RS08370 or ACINIS143_RS07345 or ACINIS143_RS08635 or ACINIS143_RS07140. MetaNetX MNXR94220.
- 2-Acyl-sn-glycero-3-phosphoglycerol (n-C12:0) + H2O → laurate + Glycerophosphoglycerol + H+ in the cytosol. Lysophospholipase L2 (2-acylglycerophosphoglycerol, n-C12:0) (EC 3.1.1.5), encoded by ACINIS143_RS08370 or ACINIS143_RS08635 or ACINIS143_RS07345 or ACINIS143_RS07140. MetaNetX MNXR94221.
- 2-Acyl-sn-glycero-3-phosphoglycerol (n-C14:0) + H2O → Glycerophosphoglycerol + H+ + tetradecanoate (n-C14:0) in the cytosol. Lysophospholipase L2 (2-acylglycerophosphoglycerol, n-C14:0) (EC 3.1.1.5), encoded by ACINIS143_RS08370 or ACINIS143_RS07140 or ACINIS143_RS07345 or ACINIS143_RS08635. MetaNetX MNXR94222.
- 2-Acyl-sn-glycero-3-phosphoglycerol (n-C14:1) + H2O → Glycerophosphoglycerol + H+ + tetradecenoate (n-C14:1) in the cytosol. Lysophospholipase L2 (2-acylglycerophosphoglycerol, n-C14:1) (EC 3.1.1.5), encoded by ACINIS143_RS07140 or ACINIS143_RS07345 or ACINIS143_RS08635 or ACINIS143_RS08370. MetaNetX MNXR94223.
- 2-Acyl-sn-glycero-3-phosphoglycerol (n-C16:0) + H2O → Glycerophosphoglycerol + H+ + Hexadecanoate (n-C16:0) in the cytosol. Lysophospholipase L2 (2-acylglycerophosphoglycerol, n-C16:0) (EC 3.1.1.5), encoded by ACINIS143_RS08370 or ACINIS143_RS07140 or ACINIS143_RS07345 or ACINIS143_RS08635. MetaNetX MNXR94224.
- 2-Acyl-sn-glycero-3-phosphoglycerol (n-C16:1) + H2O → Glycerophosphoglycerol + H+ + Hexadecenoate (n-C16:1) in the cytosol. Lysophospholipase L2 (2-acylglycerophosphoglycerol, n-C16:1) (EC 3.1.1.5), encoded by ACINIS143_RS07345 or ACINIS143_RS08635 or ACINIS143_RS07140 or ACINIS143_RS08370. MetaNetX MNXR94225.
- 2-Acyl-sn-glycero-3-phosphoglycerol (n-C18:0) + H2O → Glycerophosphoglycerol + H+ + octadecanoate (n-C18:0) in the cytosol. Lysophospholipase L2 (2-acylglycerophosphoglycerol, n-C18:0) (EC 3.1.1.5), encoded by ACINIS143_RS08370 or ACINIS143_RS08635 or ACINIS143_RS07345 or ACINIS143_RS07140. MetaNetX MNXR94226.
- 2-Acyl-sn-glycero-3-phosphoglycerol (n-C18:1) + H2O → Glycerophosphoglycerol + H+ + octadecenoate (n-C18:1) in the cytosol. Lysophospholipase L2 (2-acylglycerophosphoglycerol, n-C18:1) (EC 3.1.1.5), encoded by ACINIS143_RS08370 or ACINIS143_RS08635 or ACINIS143_RS07345 or ACINIS143_RS07140. MetaNetX MNXR94227.